One subsystem of KBase model GCF_001442785.1, a genome-scale metabolic model of Lysobacter capsici: 3 reactions and 3 genes.
The model file names no subsystems; reactions are grouped by the subsystem or pathway that their identifiers have in BiGG, VMH, KEGG or MetaCyc, so a group may be only a fragment of its pathway.

- APS + trdrd => AMP + H+ + Sulfite + trdox in the cytosol. AMP,sulfite:thioredoxin-disulfide oxidoreductase(adenosine-5'-phosphosulfate-forming) (EC 1.8.4.10), encoded by LC55x_RS06070. KEGG R07176.
- 3 H2O + 3 NADP + H2S <=> 3 NADPH + 3 H+ + Sulfite in the cytosol. hydrogen-sulfide:NADP+ oxidoreductase (EC 1.8.1.2, 1.8.2.2), encoded by LC55x_RS06075 and LC55x_RS06080. KEGG R00858.
- 3-phosphoadenylylsulfate + trdrd => Adenosine 3-5-bisphosphate + H+ + Sulfite + trdox in the cytosol. adenosine 3',5'-bisphosphate,sulfite:oxidized-thioredoxin oxidoreductase (3'-phosphoadenosine-5'-phosphosulfate -forming) (EC 1.8.4.8), encoded by LC55x_RS06070. KEGG R02021.

Genes: LC55x_RS06070, LC55x_RS06075, LC55x_RS06080

Subsystem: Sulfur metabolism